Organism: Saccharomyces cerevisiae
Category: Metabolic

Description:
The biosynthesis of cardiolipin (CL) begins in the endoplasmic reticulum. Glycerone phosphate interacts with an NADPH resulting in the release of NADP and glycerol 3-phosphate. Glycerol 3-phosphate reacts with glycerol-3-phosphate O-acyltransferase resulting in the release of 1-acyl-sn-glycerol 3-phosphate (lysophosphatidic acid or LysoPA). The resulting compound reacts with an acyl-CoA via lysophosphatidate acyltransferase, resulting in the release of a phosphatidic acid (PA or 1,2-diacyl-sn-glycerol 3-phosphate). Phosphatidic acid is transported to the mitochondrial outer membrane. Once in, it gets transported into the mitochondrial inner membrane. The phosphatidic acid reacts with cytidine triphosphate through a phosphatidate cytidyltransferase resulting in the release of a CDP-diacylglycerol (CDP-DG). The resulting compound reacts with a glycerol 3-phosphate through a CDP-diacylglycerol-glycerol-3-phosphate 3-phosphatidyltransferase resulting in the release of cytidine monophosphate and phosphatidylglycerophosphate (PGP). PGP reacts with phosphatidylglycerophosphatase GEP4 resulting in the release of phosphatidylglycerol (PG). PG reacts with a CDP-DG through a cardiolipin synthase resulting in the release of CL and cytidine monophosphate. Cardiolipin remodelling begins with the removal of an acyl chain to form 1-monolysocardiolipin (1-MLCL) via the lipase Cld1p. This is followed by the enzyme Taz1p transferring an acyl chain from a phospholipid (e.g. phosphatidylcholine) to reform cardiolipin.

Reactions:
1. Hydrogen Ion + Glycerone phosphate + NADPH => NADP + Glycerol 3-phosphate
2. (2E)-Hexadecenoyl-CoA + Glycerol 3-phosphate => Coenzyme A + 1-palmitoylglycerol 3-phosphate; enzyme: Glycerol-3-phosphate O-acyltransferase (GPT2, SCT1)
3. Palmityl-CoA + 1-palmitoylglycerol 3-phosphate => Coenzyme A + PA(14:1(11Z)/16:1(11Z)); enzyme: oleoyl-CoA: lysophosphatidate acyltransferase (LOA1, ALE1, TGL4, SLC1, TGL5)
4. Transport: PA(14:1(11Z)/16:1(11Z)) [Endoplasmic Reticulum] => PA(14:1(11Z)/16:1(11Z)) [Mitochondrial Outer Membrane]; transporter: ERMES COMPLEX (MMM1, MDM12, MDM10, MDM34)
5. Transport: PA(14:1(11Z)/16:1(11Z)) [Mitochondrial Outer Membrane] => PA(14:1(11Z)/16:1(11Z)) [Inner Membrane]; transporter: Ups1/Mdm35p heterodimer (UPS1, MDM35)
6. Cytidine triphosphate + Hydrogen Ion + PA(14:1(11Z)/16:1(11Z)) => CDP-DG(14:1(11Z)/16:1(11Z)) + Pyrophosphate; enzyme: Phosphatidate cytidylyltransferase (CDS1, TAM41); EC 2.7.7.41
7. CDP-DG(14:1(11Z)/16:1(11Z)) + Glycerol 3-phosphate => Cytidine monophosphate + Hydrogen Ion + PGP(14:1(11Z)/16:1(11Z)); enzyme: CDP-diacylglycerol--glycerol-3-phosphate 3-phosphatidyltransferase (PGS1); EC 2.7.8.5
8. Water + PGP(14:1(11Z)/16:1(11Z)) => PG(14:1(11Z)/16:1(11Z)) + Phosphate; enzyme: Phosphatidylglycerophosphatase GEP4, mitochondrial (GEP4); EC 3.1.3.27
9. PG(14:1(11Z)/16:1(11Z)) + CDP-DG(20:1(11Z)/22:0) => Cytidine monophosphate + Hydrogen Ion + CL(14:1(11Z)/16:1(11Z)/20:1(11Z)/22:0); enzyme: Cardiolipin synthase (CMP-forming) (CRD1); EC 2.7.8.41
10. CL(14:1(11Z)/16:1(11Z)/20:1(11Z)/22:0) => CL(14:1(11Z)/16:1(11Z)/20:1(11Z)/22:0) (the change is not specified)
11. CL(14:1(11Z)/16:1(11Z)/20:1(11Z)/22:0) => 1-MLCL(0:0/16:0/16:0/16:0); enzyme: lipase Cldp1 (CENPK1137D_3078)
12. 1-MLCL(0:0/16:0/16:0/16:0) => 2-MLCL(16:0/16:0/16:0/0:0)
13. 2-MLCL(16:0/16:0/16:0/0:0) => 2-MLCL(16:0/16:0/16:0/0:0) (the change is not specified)
14. 2-MLCL(16:0/16:0/16:0/0:0) => CL(14:1(11Z)/16:1(11Z)/20:1(11Z)/22:0); enzyme: transacylase Taz1p (CENPK1137D_1833)

Proteins:
Glycerol-3-phosphate O-acyltransferase 2 (GPT2, P36148); Glycerol-3-phosphate O-acyltransferase 1 (SCT1, P32784); acyl-CoA:lyso-phospholipid acyltransferase (ALE1, Q08548); Probable 1-acyl-sn-glycerol-3-phosphate acyltransferase (SLC1, P33333); Lipase 4 (TGL4, P36165); Lysophosphatidic acid:oleoyl-CoA acyltransferase 1 (LOA1, Q06508); Lipase 5 (TGL5, Q12043); CDP-diacylglycerol--glycerol-3-phosphate 3-phosphatidyltransferase (PGS1, P25578); Phosphatidate cytidylyltransferase, mitochondrial (TAM41, P53230); Phosphatidylglycerophosphatase GEP4, mitochondrial (GEP4, P38812); Protein UPS1, mitochondrial (UPS1, Q05776); Mitochondrial distribution and morphology protein 34 (MDM34, P53083); Phosphatidate cytidylyltransferase (CDS1, P38221); Mitochondrial distribution and morphology protein 35 (MDM35, O60200); Maintenance of mitochondrial morphology protein 1 (MMM1, P41800); Mitochondrial distribution and morphology protein 10 (MDM10, P18409); Mitochondrial distribution and morphology protein 12 (MDM12, Q92328); Cardiolipin synthase (CMP-forming) (CRD1, Q07560); lipase Cldp1 (CENPK1137D_3078, N1P9W4); transacylase Taz1p (CENPK1137D_1833, N1NWI7)

Metabolites:
(2E)-Hexadecenoyl-CoA; 1-MLCL(0:0/16:0/16:0/16:0); 1-palmitoylglycerol 3-phosphate; 2-MLCL(16:0/16:0/16:0/0:0); CDP-DG(14:1(11Z)/16:1(11Z)); CDP-DG(20:1(11Z)/22:0); CL(14:1(11Z)/16:1(11Z)/20:1(11Z)/22:0); Coenzyme A; Cytidine monophosphate; Cytidine triphosphate; Glycerol 3-phosphate; Glycerone phosphate; Hydrogen Ion; NADP; NADPH; PA(14:1(11Z)/16:1(11Z)); PG(14:1(11Z)/16:1(11Z)); PGP(14:1(11Z)/16:1(11Z)); Palmityl-CoA; Phosphate; Pyrophosphate; Water

Pathway: Cardiolipin Biosynthesis CL(14:1(11Z)/16:1(11Z)/20:1(11Z)/22:0) (SMP0009281, PW010139)